1475-2859-12-118-s6 (pvilaca/metabolicmodels), a genome-scale metabolic model of an organism or community that the file does not name: subsystems with one or two reactions

1. 2-aceto-2-hydroxybutanoate synthase, EC 2.2.1.6
   2-Oxobutanoate + H+ + Pyruvate → (S)-2-Aceto-2-hydroxybutanoate + CO2  (cytosol)
   Genes: (CLJU_c20430 and (CLJU_c20420 or CLJU_c23420)) or (CLJU_c38920 and CLJU_c20430)
Subsystem: Valine, leucine and isoleucine degradation

1. Sulfate adenyltransferase, EC 2.7.7.4
   ATP + GTP + H2O + Sulfate → Adenosine 5'-phosphosulfate + GDP + Phosphate + Diphosphate  (cytosol)
2. adenosine 5'-phosphosulfate reductase;
   Adenosine 5'-phosphosulfate + Reduced thioredoxin ⇌ AMP + 2 H+ + Sulfite + Oxidized thioredoxin  (cytosol)
Subsystem: Sulfur Metabolism

1. Carbamate kinase, EC 2.7.2.2
   ATP + CO2 + Ammonium ⇌ ADP + Carbamoyl phosphate + 2 H+  (cytosol)
   Genes: CLJU_c28000 or CLJU_c42550 or CLJU_c09300 or CLJU_c15300 or CLJU_c23570 or CLJU_c23800
Subsystem: Nitrogen Metabolism

1. dihydroxyacetone kinase, EC 2.7.1.29
   ATP + Dihydroxyacetone → ADP + Dihydroxyacetone phosphate + H+  (cytosol)
   Genes: CLJU_c24220
Subsystem: Glycerol Metabolism

1. diaminohydroxyphosphoribosylaminopyrimidine deaminase
   2,5-Diamino-6-hydroxy-4-(5'-phosphoribosylamino)-pyrimidine + H+ + H2O → 5-Amino-6-(5'-phosphoribosylamino)uracil + Ammonium  (cytosol)
   Genes: CLJU_c22090
Subsystem: Riboflavin Metabolism

1. fatty-acid--CoA ligase (hexadecanoate), EC 6.2.1.3
   ATP + CoA + Hexadecanoate (n-C16:0) ⇌ AMP + Palmitoyl-CoA (n-C16:0CoA) + Diphosphate  (cytosol)
   Genes: CLJU_c39390
2. fatty-acid--CoA ligase (octadecanoate), EC 6.2.1.3
   ATP + CoA + octadecanoate (n-C18:0) ⇌ AMP + Diphosphate + Stearoyl-CoA (n-C18:0CoA)  (cytosol)
   Genes: CLJU_c39390
Subsystem: Fatty Acid Metabolism

1. fumarate reductase
   Fumarate + Menaquinol 8 → Menaquinone 8 + Succinate  (cytosol)
   Genes: CLJU_c22800 and CLJU_c22820
Subsystem: Oxidative phosphorylation

1. glycerol-3-phosphate cytidylyltransferase, EC 2.7.7.39
   CTP + Glycerol 3-phosphate + H+ → CDPglycerol + Diphosphate  (cytosol)
2. glycerol techoic acid synthesis (D-ala, n=25)
   25 D-Alanine + 25 ATP + 25 CDPglycerol + UDP-N-acetyl-D-mannosamine → 25 AMP + 25 CMP + 26 H+ + 25 Diphosphate + glycerol teichoic acid (n=25), unlinked, D-ala (specific CL) + UDP  (cytosol)
Subsystem: Teichoic acid biosynthesis

1. Glycerol dehydrogenase, EC 1.1.1.6
   Glycerol + NAD+ → Dihydroxyacetone + H+ + NADH  (cytosol)
   Genes: CLJU_c26570
Subsystem: Glycerolipid Metabolism

1. HCO3 equilibration reaction, EC 4.2.1.1
   CO2 + H2O ⇌ H+ + Bicarbonate  (cytosol)
Subsystem: Other

1. hydroxyethylthiazole kinase, EC 2.7.1.50
   4-Methyl-5-(2-hydroxyethyl)-thiazole + ATP → 4-Methyl-5-(2-phosphoethyl)-thiazole + ADP + H+  (cytosol)
   Genes: CLJU_c35060 or CLJU_c33050
2. thiamine-phosphate diphosphorylase, EC 2.5.1.3
   2-Methyl-4-amino-5-hydroxymethylpyrimidine diphosphate + 4-Methyl-5-(2-phosphoethyl)-thiazole + H+ → Diphosphate + Thiamin monophosphate  (cytosol)
   Genes: CLJU_c13440 or CLJU_c33060
Subsystem: Thiamine Metabolism

1. Nucleoside triphosphate pyrophosphorylase (ctp), EC 3.6.1.65, 3.6.1.8, 3.6.1.9
   CTP + H2O → CMP + H+ + Diphosphate  (cytosol)
   Genes: CLJU_c41680
2. ribonucleoside-diphosphate reductase (ADP), EC 1.17.4.1
   ADP + Reduced thioredoxin → dADP + H2O + Oxidized thioredoxin  (cytosol)
   Genes: CLJU_c06840
Subsystem: Nucelotide Metabolism

1. phosphoserine phosphatase (L-serine), EC 3.1.3.3
   H2O + O-Phospho-L-serine → Phosphate + L-Serine  (cytosol)
   Genes: CLJU_c09360 or CLJU_c21640
Subsystem: Glycine and Serine Metabolism

1. S-ribosylhomocysteine cleavage enzyme, EC 4.4.1.21
   S-Ribosyl-L-homocysteine → 4,5-dihydroxy-2,3-pentanedione + L-Homocysteine  (cytosol)
   Genes: CLJU_c23480
Subsystem: Methionine Metabolism

1. Selenophosphate synthase, EC 2.7.9.3
   ATP + H2O + Selenide → AMP + Phosphate + Selenophosphate  (cytosol)
   Genes: CLJU_c07460 or CLJU_c27720
Subsystem: Selenocompound metabolism

1. Undecaprenyl diphosphate synthase, EC 2.5.1, 2.5.1.31, 2.5.1.
   Farnesyl diphosphate + 8 Isopentenyl diphosphate → 8 Diphosphate + Undecaprenyl diphosphate  (cytosol)
   Genes: CLJU_c13060 or CLJU_c35470
Subsystem: Terpenoid backbone biosynthesis